Pyrimidine Ribonucleosides Degradation (SMP0500904)

Organism: Paraprevotella clara YIT 11840
Category: Metabolite Pathway / Metabolic
Propagated by homology from SMP0002038

Summary:
Cytidine and uridine are transported through their corresponding nucleoside hydrogen symporters. Once cytidine is incorporated into the cytosol, it is deaminated through a reaction with water and a hydrogen ion through a cytidine deaminase resulting in the release of ammonium and uridine. Uridine is then lyased by a phosphate through a uridine phosphorylase resulting in the release of a uracil and an alpha-D-ribose-1-phosphate. This compound is then transformed into an isomer D-ribose 5-phosphate through an alpha-D-ribose 1,5-phosphomutase. This compound is then incorporated into the pentose phosphate pathway.